A KEGG organism pathway
Organism: Rhodococcus sp. 008 (Prokaryotes > Bacteria > Actinomycetota > Rhodococcus) (part 6 of 10)
Derived from the reference map by orthology, which does not show that the pathway is active here.

Reaction sequence 85:
1. Chorismate <=> Prephenate (R01715, EC 5.4.99.5). Catalysed by chorismate mutase: AOT96_31775; chorismate mutase: AOT96_02375.
2. Prephenate <=> Phenylpyruvate. Prephenate <=> Phenylpyruvate + H2O + CO2 (R01373, EC 4.2.1.51). Catalysed by prephenate dehydratase: AOT96_11520.
3. Phenylpyruvate <=> L-Phenylalanine. L-Phenylalanine + 2-Oxoglutarate <=> Phenylpyruvate + L-Glutamate (R00694, EC 2.6.1.1, 2.6.1.9). Catalysed by aspartate aminotransferase: AOT96_12105; histidinol-phosphate aminotransferase: AOT96_05655, AOT96_12135, AOT96_27175, AOT96_28350.

Reaction sequence 86:
1. Dimethylallyl diphosphate + Isopentenyl diphosphate <=> Geranyl diphosphate. Dimethylallyl diphosphate + Isopentenyl diphosphate <=> Diphosphate + Geranyl diphosphate (R01658, EC 2.5.1.1). Catalysed by geranylgeranyl diphosphate synthase, type I: AOT96_27840.
2. Geranyl diphosphate + Isopentenyl diphosphate <=> trans,trans-Farnesyl diphosphate. Geranyl diphosphate + Isopentenyl diphosphate <=> Diphosphate + trans,trans-Farnesyl diphosphate (R02003, EC 2.5.1.10). Catalysed by geranylgeranyl diphosphate synthase, type I: AOT96_27840.
3. trans,trans-Farnesyl diphosphate + Isopentenyl diphosphate <=> Geranylgeranyl diphosphate. trans,trans-Farnesyl diphosphate + Isopentenyl diphosphate <=> Diphosphate + Geranylgeranyl diphosphate (R02061, EC 2.5.1.29). Catalysed by geranylgeranyl diphosphate synthase, type I: AOT96_27840.

Reaction sequence 87 (genes listed for only part of it):
1. Tetrahydrofolate <=> 5,10-Methylenetetrahydrofolate. 5,10-Methylenetetrahydrofolate + Glycine + H2O <=> Tetrahydrofolate + L-Serine (R00945, EC 2.1.2.1). Catalysed by glycine hydroxymethyltransferase: AOT96_01415, AOT96_30050.
2. 5,10-Methylenetetrahydrofolate <=> 5,10-Methenyltetrahydrofolate. 5,10-Methylenetetrahydrofolate + NADP+ <=> 5,10-Methenyltetrahydrofolate + NADPH (R01220, EC 1.5.1.5). Catalysed by methylenetetrahydrofolate dehydrogenase (NADP+) / methenyltetrahydrofolate cyclohydrolase: AOT96_20450, AOT96_26825.
3. 5,10-Methenyltetrahydrofolate <=> 10-Formyltetrahydrofolate. 5,10-Methenyltetrahydrofolate + H2O <=> 10-Formyltetrahydrofolate + H+ (R01655, EC 3.5.4.9). Catalysed by methylenetetrahydrofolate dehydrogenase (NADP+) / methenyltetrahydrofolate cyclohydrolase: AOT96_20450, AOT96_26825.
4. 10-Formyltetrahydrofolate <=> Tetrahydrofolate. Reaction R00943. No gene is listed for this step.

Reaction sequence 88 (genes listed for only part of it):
1. Pyruvate <=> (R)-2-Methylmalate. Reaction R07399. No gene is listed for this step.
2. (R)-2-Methylmalate <=> 2-Methylmaleate. (R)-2-Methylmalate <=> 2-Methylmaleate + H2O (R03896, EC 4.2.1.35). Catalysed by 3-isopropylmalate/(R)-2-methylmalate dehydratase large subunit: AOT96_22780; 3-isopropylmalate/(R)-2-methylmalate dehydratase small subunit: AOT96_22785.
3. 2-Methylmaleate <=> D-erythro-3-Methylmalate. 2-Methylmaleate + H2O <=> D-erythro-3-Methylmalate (R03898, EC 4.2.1.35). Catalysed by 3-isopropylmalate/(R)-2-methylmalate dehydratase large subunit: AOT96_22780; 3-isopropylmalate/(R)-2-methylmalate dehydratase small subunit: AOT96_22785.
4. D-erythro-3-Methylmalate <=> 2-Oxobutanoate. 2-Oxobutanoate + CO2 + NADH + H+ <=> D-erythro-3-Methylmalate + NAD+ (R00994, EC 1.1.1.85). Catalysed by 3-isopropylmalate dehydrogenase: AOT96_22735, AOT96_26750.

Reaction sequence 89 (genes listed for only part of it):
1. Betaine <=> N,N-Dimethylglycine. Reaction R13016. No gene is listed for this step.
2. N,N-Dimethylglycine <=> Sarcosine. Reaction R01564 or R01565 or R13028. No gene is listed for this step.
3. Sarcosine <=> Glycine. Sarcosine + H2O + Oxygen <=> Glycine + Formaldehyde + Hydrogen peroxide (R00610, EC 1.5.3.1). Catalysed by sarcosine oxidase: AOT96_17780.
4. Glycine <=> L-Serine. Reaction R00945 (AOT96_01415, AOT96_30050), as in step 1 of reaction sequence 87.
5. L-Serine <=> Pyruvate. L-Serine <=> Pyruvate + Ammonia (R00220, EC 4.3.1.17, 4.3.1.19). Catalysed by L-serine dehydratase: AOT96_23245; threonine dehydratase: AOT96_01480, AOT96_07470, AOT96_20275, AOT96_27625.

Reaction sequence 90 (genes listed for only part of it):
1. GMP <=> Guanosine. GMP + H2O <=> Guanosine + Orthophosphate (R01227, EC 3.1.3.5). Catalysed by 5'-nucleotidase: AOT96_12130, AOT96_17645; 5'-nucleotidase: AOT96_17755.
2. Guanosine <=> Guanine. Guanosine + Orthophosphate <=> Guanine + alpha-D-Ribose 1-phosphate (R02147, EC 2.4.2.1). Catalysed by purine-nucleoside phosphorylase: AOT96_20730; purine-nucleoside/S-methyl-5'-thioadenosine phosphorylase / adenosine deaminase: AOT96_27735.
3. Guanine <=> Xanthine. Reaction R01676. No gene is listed for this step.
4. Xanthine <=> Urate. Reaction R02103 (AOT96_32545, AOT96_32540, AOT96_32535), as in step 1 of reaction sequence 27.

Reaction sequence 91 (genes listed for only part of it):
1. L-Arginine <=> Agmatine. L-Arginine <=> Agmatine + CO2 (R00566, EC 4.1.1.19). Catalysed by arginine decarboxylase: AOT96_32505.
2. Agmatine <=> Putrescine. Reaction R01157. No gene is listed for this step.
3. New starting compound: S-Adenosyl-L-methionine <=> S-Adenosylmethioninamine. Reaction R00178. No gene is listed for this step.
4. S-Adenosylmethioninamine + Putrescine <=> Spermidine. S-Adenosylmethioninamine + Putrescine <=> 5'-Methylthioadenosine + Spermidine (R01920, EC 2.5.1.16). Catalysed by spermidine synthase: AOT96_06125.

Reaction sequence 92 (genes listed for only part of it):
1. Putrescine <=> N-Acetylputrescine. Reaction R01156. No gene is listed for this step.
2. N-Acetylputrescine <=> N4-Acetylaminobutanal. N-Acetylputrescine + H2O + Oxygen <=> N4-Acetylaminobutanal + Ammonia + Hydrogen peroxide (R04025, EC 1.4.3.4). Catalysed by monoamine oxidase: AOT96_16755.
3. N4-Acetylaminobutanal <=> 4-Acetamidobutanoate. N4-Acetylaminobutanal + NAD+ + H2O <=> 4-Acetamidobutanoate + NADH + H+ (R05050, EC 1.2.1.3). Catalysed by aldehyde dehydrogenase (NAD+): AOT96_08940, AOT96_13315, AOT96_15845, AOT96_27020, AOT96_30700, AOT96_31855, AOT96_32115.
4. 4-Acetamidobutanoate <=> 4-Aminobutanoate. Reaction R01987. No gene is listed for this step.

Reaction sequence 93 (genes listed for only part of it):
1. Toluene <=> Benzyl alcohol. Reaction R02550. No gene is listed for this step.
2. Benzyl alcohol <=> Benzaldehyde. Benzyl alcohol + NAD+ <=> Benzaldehyde + NADH + H+ (R01763, EC 1.1.1.90). Catalysed by aryl-alcohol dehydrogenase: AOT96_04135, AOT96_32045.
3. Benzaldehyde <=> Benzoate. Benzaldehyde + NAD+ + H2O <=> Benzoate + NADH + H+ (R01419, EC 1.2.1.28). Catalysed by benzaldehyde dehydrogenase (NAD): AOT96_07320, AOT96_08135.

Reaction sequence 94:
1. Starch <=> D-Glucose 1-phosphate. Starch + Orthophosphate <=> Amylose + D-Glucose 1-phosphate (R02111, EC 2.4.1.1). Catalysed by glycogen phosphorylase: AOT96_29905.
2. D-Glucose 1-phosphate <=> D-Glucose 6-phosphate (R08639, EC 5.4.2.2). Catalysed by phosphoglucomutase: AOT96_21730.

Reaction sequence 95 (genes listed for only part of it):
1. Lycopene <=> gamma-Carotene (R05341, EC 5.5.1.19). Catalysed by lycopene beta-cyclase: AOT96_25480.
2. gamma-Carotene <=> beta-Carotene (R03824, EC 5.5.1.19). Catalysed by lycopene beta-cyclase: AOT96_25480.
3. beta-Carotene => beta-Cryptoxanthin. Reaction R07558. No gene is listed for this step.
4. beta-Cryptoxanthin => Zeaxanthin. Reaction R07559. No gene is listed for this step.

Further reactions:
(25R)-3alpha,7alpha,12alpha-Trihydroxy-5beta-cholestan-26-oyl-CoA <=> (25S)-3alpha,7alpha,12alpha-Trihydroxy-5beta-cholestan-26-oyl-CoA (R08734, EC 5.1.99.4). Catalysed by alpha-methylacyl-CoA racemase: AOT96_09390, AOT96_17665, AOT96_31815, AOT96_33355, AOT96_33925.
(25R)-3alpha,7alpha-Dihydroxy-5beta-cholestanoyl-CoA <=> (25S)-3alpha,7alpha-Dihydroxy-5beta-cholestanoyl-CoA (R08739, EC 5.1.99.4). Catalysed by alpha-methylacyl-CoA racemase: AOT96_09390, AOT96_17665, AOT96_31815, AOT96_33355, AOT96_33925.
Obtusifoliol <=> 4alpha-Methyl-5alpha-ergosta-8,14,24(28)-trien-3beta-ol. Obtusifoliol + 3 [Reduced NADPH---hemoprotein reductase] + 3 Oxygen <=> 4alpha-Methyl-5alpha-ergosta-8,14,24(28)-trien-3beta-ol + Formate + 3 [Oxidized NADPH---hemoprotein reductase] + 4 H2O (R05731, EC 1.14.14.154). Catalysed by sterol 14alpha-demethylase: AOT96_26995.
3-Oxopropanoate <=> 3-Hydroxypropanoate. 3-Hydroxypropanoate + NADP+ <=> 3-Oxopropanoate + NADPH + H+ (R09289, EC 1.1.1.-). Catalysed by 3-hydroxypropanoate dehydrogenase: AOT96_04655.
3-Hydroxypropionyl-CoA <=> Propenoyl-CoA. 3-Hydroxypropionyl-CoA <=> Propenoyl-CoA + H2O (R03045, EC 4.2.1.17). Catalysed by enoyl-CoA hydratase: AOT96_22550, AOT96_30235; 3-hydroxyacyl-CoA dehydrogenase / enoyl-CoA hydratase / 3-hydroxybutyryl-CoA epimerase: AOT96_12625.
Propenoyl-CoA <=> Propanoyl-CoA. Propanoyl-CoA + NADP+ <=> Propenoyl-CoA + NADPH + H+ (R00919, EC 1.3.1.-). Catalysed by acrylyl-CoA reductase (NADPH): AOT96_05925.
2-Methylfumaryl-CoA <=> 3-Methylfumaryl-CoA (R09283, EC 5.4.1.3). Catalysed by 2-methylfumaryl-CoA isomerase: AOT96_05985.
Lanosterol <=> 4,4-Dimethyl-5alpha-cholesta-8,14,24-trien-3beta-ol. Lanosterol + 3 [Reduced NADPH---hemoprotein reductase] + 3 Oxygen <=> 4,4-Dimethyl-5alpha-cholesta-8,14,24-trien-3beta-ol + Formate + 3 [Oxidized NADPH---hemoprotein reductase] + 4 H2O (R05640, EC 1.14.14.154). Catalysed by sterol 14alpha-demethylase: AOT96_26995.
2-Hydroxymuconate semialdehyde <=> 2-Hydroxymuconate. 2-Hydroxymuconate semialdehyde + NAD+ + H2O <=> 2-Hydroxymuconate + NADH + H+ (R02762, EC 1.2.1.85). Catalysed by aminomuconate-semialdehyde/2-hydroxymuconate-6-semialdehyde dehydrogenase: AOT96_13010.
gamma-Oxalocrotonate <=> 2-Hydroxy-2,4-pentadienoate. gamma-Oxalocrotonate <=> 2-Hydroxy-2,4-pentadienoate + CO2 (R02602, EC 4.1.1.77). Catalysed by 2-oxo-3-hexenedioate decarboxylase: AOT96_13015.
2-Hydroxy-5-methyl-cis,cis-muconic semialdehyde <=> 2-Hydroxy-5-methyl-cis,cis-muconate. 2-Hydroxy-5-methyl-cis,cis-muconic semialdehyde + NAD+ + H2O <=> 2-Hydroxy-5-methyl-cis,cis-muconate + NADH + H+ (R05353, EC 1.2.1.85). Catalysed by aminomuconate-semialdehyde/2-hydroxymuconate-6-semialdehyde dehydrogenase: AOT96_13010.
2-Oxo-5-methyl-cis-muconate <=> 2-Hydroxy-cis-hex-2,4-dienoate. 2-Oxo-5-methyl-cis-muconate <=> 2-Hydroxy-cis-hex-2,4-dienoate + CO2 (R05374, EC 4.1.1.77). Catalysed by 2-oxo-3-hexenedioate decarboxylase: AOT96_13015.
OPC8-CoA <=> trans-2-Enoyl-OPC8-CoA. OPC8-CoA + FAD <=> trans-2-Enoyl-OPC8-CoA + FADH2 (R07888, EC 1.3.3.6). Catalysed by acyl-CoA oxidase: AOT96_18785.
3-Oxo-OPC8-CoA <=> OPC6-CoA. OPC6-CoA + Acetyl-CoA <=> CoA + 3-Oxo-OPC8-CoA (R07891, EC 2.3.1.16). Catalysed by acetyl-CoA acyltransferase: AOT96_05520, AOT96_07600, AOT96_14830, AOT96_15005, AOT96_33330, AOT96_33960, AOT96_05510, AOT96_06000, AOT96_08365, AOT96_10660, AOT96_11300, AOT96_17605, AOT96_24535, AOT96_30840, AOT96_33930.
OPC6-CoA <=> trans-2-Enoyl-OPC6-CoA. OPC6-CoA + FAD <=> trans-2-Enoyl-OPC6-CoA + FADH2 (R07892, EC 1.3.3.6). Catalysed by acyl-CoA oxidase: AOT96_18785.
3-Oxo-OPC6-CoA <=> OPC4-CoA. OPC4-CoA + Acetyl-CoA <=> CoA + 3-Oxo-OPC6-CoA (R07895, EC 2.3.1.16). Catalysed by acetyl-CoA acyltransferase: AOT96_05520, AOT96_07600, AOT96_14830, AOT96_15005, AOT96_33330, AOT96_33960, AOT96_05510, AOT96_06000, AOT96_08365, AOT96_10660, AOT96_11300, AOT96_17605, AOT96_24535, AOT96_30840, AOT96_33930.
OPC4-CoA <=> trans-2-Enoyl-OPC4-CoA. OPC4-CoA + FAD <=> trans-2-Enoyl-OPC4-CoA + FADH2 (R07896, EC 1.3.3.6). Catalysed by acyl-CoA oxidase: AOT96_18785.
3-Oxo-OPC4-CoA <=> (+)-7-Isojasmonic acid CoA. (+)-7-Isojasmonic acid CoA + Acetyl-CoA <=> CoA + 3-Oxo-OPC4-CoA (R07899, EC 2.3.1.16). Catalysed by acetyl-CoA acyltransferase: AOT96_05520, AOT96_07600, AOT96_14830, AOT96_15005, AOT96_33330, AOT96_33960, AOT96_05510, AOT96_06000, AOT96_08365, AOT96_10660, AOT96_11300, AOT96_17605, AOT96_24535, AOT96_30840, AOT96_33930.
(2S)-Ethylmalonyl-CoA <=> (2R)-Ethylmalonyl-CoA (R09979, EC 5.1.99.1). Catalysed by methylmalonyl-CoA/ethylmalonyl-CoA epimerase: AOT96_29940, AOT96_31935.
2-Oxoglutarate <=> L-Glutamate. L-Glutamate + NADP+ + H2O <=> 2-Oxoglutarate + Ammonia + NADPH + H+ (R00248, EC 1.4.1.13, 1.4.1.4). Catalysed by glutamate dehydrogenase (NADP+): AOT96_29685; glutamate synthase (NADPH) large chain: AOT96_08590, AOT96_10780, AOT96_26850; glutamate synthase (NADPH) small chain: gltD (AOT96_10785), gltD (AOT96_26845).
D-Erythrose 4-phosphate + Glycerone phosphate <=> Sedoheptulose 1,7-bisphosphate. Sedoheptulose 1,7-bisphosphate <=> Glycerone phosphate + D-Erythrose 4-phosphate (R01829, EC 4.1.2.13). Catalysed by fructose-bisphosphate aldolase, class II: AOT96_17560.
5'-Methylthioadenosine <=> 5-Methylthio-D-ribose. 5'-Methylthioadenosine + H2O <=> Adenine + 5-Methylthio-D-ribose (R01401, EC 3.2.2.9). Catalysed by adenosylhomocysteine nucleosidase: AOT96_22450.
5'-Methylthioadenosine <=> S-Methyl-5-thio-D-ribose 1-phosphate. 5'-Methylthioadenosine + Orthophosphate <=> Adenine + S-Methyl-5-thio-D-ribose 1-phosphate (R01402, EC 2.4.2.28). Catalysed by purine-nucleoside/S-methyl-5'-thioadenosine phosphorylase / adenosine deaminase: AOT96_27735.
Cobalt-sirohydrochlorin <=> Cobalt-factor III. Cobalt-sirohydrochlorin + S-Adenosyl-L-methionine <=> Cobalt-factor III + S-Adenosyl-L-homocysteine (R05808, EC 2.1.1.151). Catalysed by precorrin-2 C20-methyltransferase / precorrin-3B C17-methyltransferase: AOT96_25885.
Cobalt-precorrin 4 <=> Cobalt-precorrin 5A. Cobalt-precorrin 4 + S-Adenosyl-L-methionine <=> Cobalt-precorrin 5A + S-Adenosyl-L-homocysteine (R05810, EC 2.1.1.271). Catalysed by precorrin-4/cobalt-precorrin-4 C11-methyltransferase: AOT96_25940.
Cobalt-precorrin 5A <=> Cobalt-precorrin 5B. Cobalt-precorrin 5A + H2O <=> Cobalt-precorrin 5B + Acetaldehyde (R07772, EC 3.7.1.12). Catalysed by cobalt-precorrin 5A hydrolase: AOT96_23410.
Cobalt-precorrin 6 <=> Cobalt-dihydro-precorrin 6. Cobalt-precorrin 6 + NADH + H+ <=> Cobalt-dihydro-precorrin 6 + NAD+ (R05812, EC 1.3.1.106). Catalysed by precorrin-6A/cobalt-precorrin-6A reductase: AOT96_25935.
Cobalt-dihydro-precorrin 6 <=> Cobalt-precorrin 7. Cobalt-dihydro-precorrin 6 + S-Adenosyl-L-methionine <=> Cobalt-precorrin 7 + S-Adenosyl-L-homocysteine + CO2 (R07774, EC 2.1.1.196). Catalysed by precorrin-6B C5,15-methyltransferase / cobalt-precorrin-6B C5,C15-methyltransferase: AOT96_25945.
Cobalt-precorrin 7 <=> Cobalt-precorrin 8. Cobalt-precorrin 7 + S-Adenosyl-L-methionine <=> Cobalt-precorrin 8 + S-Adenosyl-L-homocysteine (R07775, EC 2.1.1.289). Catalysed by precorrin-6B C5,15-methyltransferase / cobalt-precorrin-6B C5,C15-methyltransferase: AOT96_25945.
Cobalt-precorrin 8 <=> Cobyrinate (R05814, EC 5.4.99.60). Catalysed by precorrin-8X/cobalt-precorrin-8 methylmutase: cobH.
Cobyrinate <=> Cob(II)yrinate a,c diamide. Cobyrinate + 2 L-Glutamine + 2 ATP + 2 H2O <=> Cob(II)yrinate a,c diamide + 2 L-Glutamate + 2 ADP + 2 Orthophosphate (R05815, EC 6.3.5.11). Catalysed by cobyrinic acid a,c-diamide synthase: AOT96_23405.
2,3-Dimethyl-5-phytylquinol <=> gamma-Tocopherol (R07502, EC 5.5.1.24). Catalysed by tocopherol cyclase: AOT96_18540.
2-Methyl-6-phytylquinol <=> delta-Tocopherol (R07503, EC 5.5.1.24). Catalysed by tocopherol cyclase: AOT96_18540.
6-Geranylgeranyl-2,3-dimethylbenzene-1,4-diol <=> gamma-Tocotrienol. gamma-Tocotrienol <=> 6-Geranylgeranyl-2,3-dimethylbenzene-1,4-diol (R10624, EC 5.5.1.24). Catalysed by tocopherol cyclase: AOT96_18540.
6-Geranylgeranyl-2-methylbenzene-1,4-diol <=> delta-Tocotrienol. delta-Tocotrienol <=> 6-Geranylgeranyl-2-methylbenzene-1,4-diol (R10623, EC 5.5.1.24). Catalysed by tocopherol cyclase: AOT96_18540.
Dolichyl phosphate D-mannose + [Protein]-L-serine <=> (Man)1 (Ser/Thr)1. Dolichyl phosphate D-mannose + [Protein]-L-serine <=> Dolichyl phosphate + G13027 (R07620, EC 2.4.1.109). Catalysed by dolichyl-phosphate-mannose-protein mannosyltransferase: AOT96_02055.
L-2-Aminoadipate 6-semialdehyde <=> L-2-Aminoadipate (R13037). Catalysed by L-aminoadipate-semialdehyde dehydrogenase: AOT96_20900.
L-2-Aminoadipate <=> 2-Oxoadipate. L-2-Aminoadipate + 2-Oxoglutarate <=> 2-Oxoadipate + L-Glutamate (R01939, EC 2.6.1.39). Catalysed by 2-aminoadipate transaminase: AOT96_20765.
D-Glycerate <=> 2-Phospho-D-glycerate. D-Glycerate + ATP <=> 2-Phospho-D-glycerate + ADP (R08572, EC 2.7.1.165). Catalysed by glycerate 2-kinase: AOT96_28015.
UDP-N-acetyl-alpha-D-glucosamine <=> UDP-3-O-(3-hydroxytetradecanoyl)-N-acetylglucosamine. (3R)-3-Hydroxytetradecanoyl-[acyl-carrier protein] + UDP-N-acetyl-alpha-D-glucosamine <=> Acyl-carrier protein + UDP-3-O-(3-hydroxytetradecanoyl)-N-acetylglucosamine (R04567, EC 2.3.1.129). Catalysed by UDP-N-acetylglucosamine acyltransferase: AOT96_11835.
2-Phosphoglycolate <=> Glycolate. 2-Phosphoglycolate + H2O <=> Glycolate + Orthophosphate (R01334, EC 3.1.3.18). Catalysed by phosphoglycolate phosphatase: AOT96_28355.
Glycolate + Oxygen <=> Glyoxylate + Hydrogen peroxide (R00475, EC 1.1.3.15). Catalysed by glycolate dehydrogenase FAD-linked subunit: AOT96_00680, AOT96_05660, AOT96_10515, AOT96_24280.
Glyoxylate + L-Glutamate <=> 2-Oxoglutarate + Glycine. Glycine + 2-Oxoglutarate <=> Glyoxylate + L-Glutamate (R00372, EC 2.6.1.-). Catalysed by 2-aminoadipate transaminase: AOT96_20765.
Glyoxylate <=> Glycine. L-Alanine + Glyoxylate <=> Pyruvate + Glycine (R00369, EC 2.6.1.-). Catalysed by 2-aminoadipate transaminase: AOT96_20765.
3-Ketoglutaryl-[acp] methyl ester <=> 3-Hydroxyglutaryl-[acp] methyl ester. 3-Ketoglutaryl-[acp] methyl ester + NADPH + H+ <=> 3-Hydroxyglutaryl-[acp] methyl ester + NADP+ (R10116, EC 1.1.1.100). Catalysed by 3-oxoacyl-[acyl-carrier protein] reductase: AOT96_04045, AOT96_04425, AOT96_04815, AOT96_06080, AOT96_06225, AOT96_07450, AOT96_07620, AOT96_11025, fabG, AOT96_33370.
3-Ketopimeloyl-[acp] methyl ester <=> 3-Hydroxypimeloyl-[acp] methyl ester. 3-Ketopimeloyl-[acp] methyl ester + NADPH + H+ <=> 3-Hydroxypimeloyl-[acp] methyl ester + NADP+ (R10120, EC 1.1.1.100). Catalysed by 3-oxoacyl-[acyl-carrier protein] reductase: AOT96_04045, AOT96_04425, AOT96_04815, AOT96_06080, AOT96_06225, AOT96_07450, AOT96_07620, AOT96_11025, fabG, AOT96_33370.
D-Ribulose 1-phosphate <=> Glycerone phosphate. D-Ribulose 1-phosphate <=> Glycerone phosphate + Glycolaldehyde (R12696, EC 4.1.2.17). Catalysed by L-fuculose-phosphate aldolase: AOT96_02455.
2-Methoxy-6-all-trans-polyprenyl-1,4-benzoquinol <=> 5-Methoxy-2-methyl-3-(all-trans-polyprenyl)benzene-1,4-diol. S-Adenosyl-L-methionine + 2-Methoxy-6-all-trans-polyprenyl-1,4-benzoquinol <=> S-Adenosyl-L-homocysteine + 5-Methoxy-2-methyl-3-(all-trans-polyprenyl)benzene-1,4-diol (R09737, EC 2.1.1.201). Catalysed by demethylmenaquinone methyltransferase / 2-methoxy-6-polyprenyl-1,4-benzoquinol methylase: AOT96_18995.
UDP-glucose <=> UDP-glucuronate. UDP-glucose + H2O + 2 NAD+ <=> UDP-glucuronate + 2 NADH + 2 H+ (R00286, EC 1.1.1.22). Catalysed by UDPglucose 6-dehydrogenase: AOT96_17055, AOT96_17110, AOT96_17125.
Xylitol <=> D-Xylulose. Xylitol + NAD+ <=> D-Xylulose + NADH + H+ (R01896, EC 1.1.1.14). Catalysed by L-iditol 2-dehydrogenase: AOT96_28500.
D-Xylulose <=> D-Xylulose 5-phosphate. ATP + D-Xylulose <=> ADP + D-Xylulose 5-phosphate (R01639, EC 2.7.1.17). Catalysed by xylulokinase: AOT96_02580.
Oxaloacetate <=> L-Aspartate. L-Aspartate + 2-Oxoglutarate <=> Oxaloacetate + L-Glutamate (R00355, EC 2.6.1.1). Catalysed by aspartate aminotransferase: AOT96_12105.
Pyruvate <=> L-Alanine. L-Alanine + 2-Oxoglutarate <=> Pyruvate + L-Glutamate (R00258, EC 2.6.1.2). Catalysed by alanine-synthesizing transaminase: AOT96_15600, AOT96_17140.
(6Z,9Z,12Z,15Z,18Z,21Z)-Tetracosahexaenoyl-CoA => (2E,6Z,9Z,12Z,15Z,18Z,21Z)-Tetracosaheptaenoyl-CoA. (6Z,9Z,12Z,15Z,18Z,21Z)-Tetracosahexaenoyl-CoA + Oxygen <=> (2E,6Z,9Z,12Z,15Z,18Z,21Z)-Tetracosaheptaenoyl-CoA + Hydrogen peroxide (R07934, EC 1.3.3.6). Catalysed by acyl-CoA oxidase: AOT96_18785.
(6Z,9Z,12Z,15Z,18Z)-Tetracosapentaenoyl-CoA => (2E,6Z,9Z,12Z,15Z,18Z)-Tetracosahexaenoyl-CoA. (6Z,9Z,12Z,15Z,18Z)-Tetracosapentaenoyl-CoA + Oxygen <=> (2E,6Z,9Z,12Z,15Z,18Z)-Tetracosahexaenoyl-CoA + Hydrogen peroxide (R07950, EC 1.3.3.6). Catalysed by acyl-CoA oxidase: AOT96_18785.
N-Acetyl-L-citrulline <=> L-Citrulline. N-Acetyl-L-citrulline + H2O <=> Acetate + L-Citrulline (R09107, EC 3.5.1.16). Catalysed by acetylornithine deacetylase: AOT96_12480.
Anthraniloyl-CoA <=> 2-Methylquinolin-4-ol. Anthraniloyl-CoA + 2 Malonyl-CoA <=> 2-Methylquinolin-4-ol + 3 CO2 + 3 CoA (R12049, EC 2.3.1.-). Catalysed by acyl carrier protein: AOT96_28420, AOT96_30845.
Indoleglycerol phosphate <=> Indole. Indoleglycerol phosphate <=> Indole + D-Glyceraldehyde 3-phosphate (R02340, EC 4.2.1.20). Catalysed by tryptophan synthase alpha chain: AOT96_26870; tryptophan synthase beta chain: AOT96_26875; tryptophan synthase beta chain: AOT96_14705.
Acetate <=> Acetyl-CoA. ATP + Acetate + CoA <=> AMP + Diphosphate + Acetyl-CoA (R00235, EC 6.2.1.1). Catalysed by acetyl-CoA synthetase: AOT96_09010, AOT96_13140, AOT96_23180, AOT96_33615.
L-Gulonate <=> L-Gulono-1,4-lactone. L-Gulono-1,4-lactone + H2O <=> L-Gulonate (R02933, EC 3.1.1.17). Catalysed by gluconolactonase: AOT96_10180.
5,10-Methylenetetrahydrofolate <=> 5-Methyltetrahydrofolate. 5-Methyltetrahydrofolate + NAD+ <=> 5,10-Methylenetetrahydrofolate + NADH + H+ (R07168, EC 1.5.1.54). Catalysed by methylenetetrahydrofolate reductase (NADH): AOT96_27835.
2-Oxo-3-hydroxy-4-phosphobutanoate <=> O-Phospho-4-hydroxy-L-threonine. O-Phospho-4-hydroxy-L-threonine + 2-Oxoglutarate <=> 2-Oxo-3-hydroxy-4-phosphobutanoate + L-Glutamate (R05085, EC 2.6.1.52). Catalysed by phosphoserine aminotransferase: AOT96_03275.
Pyridoxine phosphate <=> Pyridoxal phosphate. Pyridoxine phosphate + Oxygen <=> Hydrogen peroxide + Pyridoxal phosphate (R00278, EC 1.4.3.5). Catalysed by pyridoxamine 5'-phosphate oxidase: AOT96_01860, AOT96_03265.
L-4-Hydroxyphenylglycine + L-Arginine + L-Serine <=> Nocardicin G. 5 ATP + 3 L-4-Hydroxyphenylglycine + L-Arginine + L-Serine + H2O <=> 5 AMP + 5 Diphosphate + Nocardicin G + L-4-Hydroxyphenylglycyl-L-arginine (R10880). Catalysed by MbtH protein: AOT96_15270.
Thiamin monophosphate <=> Thiamine. Thiamin monophosphate + H2O <=> Thiamine + Orthophosphate (R02135, EC 3.1.3.1, 3.1.3.100). Catalysed by alkaline phosphatase: AOT96_20350; ribosome biogenesis GTPase / thiamine phosphate phosphatase: AOT96_11870, AOT96_21265.
2-trans,6-trans-Farnesal <=> Farnesoic acid. 2-trans,6-trans-Farnesal + NAD+ + H2O <=> Farnesoic acid + NADH + H+ (R08146, EC 1.2.1.3). Catalysed by aldehyde dehydrogenase (NAD+): AOT96_08940, AOT96_13315, AOT96_15845, AOT96_27020, AOT96_30700, AOT96_31855, AOT96_32115.
L-Threonine <=> 2-Oxobutanoate. L-Threonine <=> 2-Oxobutanoate + Ammonia (R00996, EC 4.3.1.19). Catalysed by threonine dehydratase: AOT96_01480, AOT96_07470, AOT96_20275, AOT96_27625.
S-Adenosyl-L-homocysteine <=> S-Ribosyl-L-homocysteine. S-Adenosyl-L-homocysteine + H2O <=> S-Ribosyl-L-homocysteine + Adenine (R00194, EC 3.2.2.9). Catalysed by adenosylhomocysteine nucleosidase: AOT96_22450.
L-Cystathionine <=> L-Cysteine. L-Cystathionine + H2O <=> L-Cysteine + Ammonia + 2-Oxobutanoate (R01001, EC 4.4.1.1). Catalysed by cystathionine gamma-lyase: AOT96_22815.
Ammonia <=> L-Glutamine. ATP + L-Glutamate + Ammonia <=> ADP + Orthophosphate + L-Glutamine (R00253, EC 6.3.1.2). Catalysed by glutamine synthetase: AOT96_05560, AOT96_10220, AOT96_28100, AOT96_28285, AOT96_29675.
(2R)-O-Phospho-3-sulfolactate <=> (2R)-3-Sulfolactate. (2R)-O-Phospho-3-sulfolactate + H2O <=> (2R)-3-Sulfolactate + Orthophosphate (R05789, EC 3.1.3.71). Catalysed by 2-phosphosulfolactate phosphatase: AOT96_08525.
(2R)-3-Sulfolactate <=> 3-Sulfopyruvate. (2R)-3-Sulfolactate + NAD+ <=> 3-Sulfopyruvate + NADH + H+ (R07136, EC 1.1.1.37). Catalysed by malate dehydrogenase: AOT96_24840.
Propanoyl-CoA <=> Propenoyl-CoA. Propanoyl-CoA + Oxygen <=> Propenoyl-CoA + Hydrogen peroxide (R12356, EC 1.3.3.6). Catalysed by acyl-CoA oxidase: AOT96_18785.
3-Oxopropanoate <=> Acetyl-CoA. 3-Oxopropanoate + CoA + NAD+ <=> Acetyl-CoA + CO2 + NADH + H+ (R00705, EC 1.2.1.18, 1.2.1.27). Catalysed by malonate-semialdehyde dehydrogenase (acetylating) / methylmalonate-semialdehyde dehydrogenase: AOT96_06300, AOT96_20530, AOT96_30255.
3-Oxopropanoate <=> Acetyl-CoA. 3-Oxopropanoate + CoA + NADP+ <=> Acetyl-CoA + CO2 + NADPH + H+ (R00706, EC 1.2.1.18). Catalysed by malonate-semialdehyde dehydrogenase (acetylating) / methylmalonate-semialdehyde dehydrogenase: AOT96_06300, AOT96_20530, AOT96_30255.
N-Acylsphingosine <=> Sphingosine. N-Acylsphingosine + H2O <=> Fatty acid + Sphingosine (R01494, EC 3.5.1.23). Catalysed by neutral ceramidase: AOT96_14590.
p-Cumate <=> cis-2,3-Dihydroxy-2,3-dihydro-p-cumate. p-Cumate + Oxygen + NADH + H+ <=> cis-2,3-Dihydroxy-2,3-dihydro-p-cumate + NAD+ (R05247, EC 1.14.12.25). Catalysed by p-cumate 2,3-dioxygenase subunit alpha: AOT96_33510; p-cumate 2,3-dioxygenase subunit beta: AOT96_33475.
2-Hydroxycyclohexane-1-carbonyl-CoA <=> 2-Oxocyclohexane-1-carbonyl-CoA. 2-Hydroxycyclohexane-1-carbonyl-CoA + NAD+ <=> 2-Oxocyclohexane-1-carbonyl-CoA + NADH + H+ (R05582, EC 1.1.1.-). Catalysed by 2-hydroxycyclohexanecarboxyl-CoA dehydrogenase: AOT96_05805, AOT96_33365.
Acetyl-CoA <=> Acetyl-[acyl-carrier protein]. Acetyl-CoA + Acyl-carrier protein <=> CoA + Acetyl-[acyl-carrier protein] (R01624, EC 2.3.1.-). Catalysed by fatty acid synthase, bacteria type: AOT96_29825.
3-Aminopropanal <=> beta-Alanine. 3-Aminopropanal + NAD+ + H2O <=> beta-Alanine + NADH + H+ (R00904, EC 1.2.1.3). Catalysed by aldehyde dehydrogenase (NAD+): AOT96_08940, AOT96_13315, AOT96_15845, AOT96_27020, AOT96_30700, AOT96_31855, AOT96_32115.
8-Amino-7-(carboxyamino)nonanoate <=> Dethiobiotin. 8-Amino-7-(carboxyamino)nonanoate + ATP <=> Dethiobiotin + ADP + Orthophosphate (R12934, EC 6.3.3.3). Catalysed by dethiobiotin synthetase: AOT96_27505.
CDP-4-dehydro-6-deoxy-D-glucose <=> CDP-4-dehydro-3,6-dideoxy-D-glucose. CDP-4-dehydro-3,6-dideoxy-D-glucose + NAD+ + H2O <=> CDP-4-dehydro-6-deoxy-D-glucose + NADH + H+ (R03391, EC 1.17.1.1). Catalysed by CDP-4-dehydro-6-deoxyglucose reductase, E1: AOT96_12710.
CDP-4-dehydro-6-deoxy-D-glucose <=> CDP-4-dehydro-3,6-dideoxy-D-glucose. CDP-4-dehydro-3,6-dideoxy-D-glucose + NADP+ + H2O <=> CDP-4-dehydro-6-deoxy-D-glucose + NADPH + H+ (R03392, EC 1.17.1.1). Catalysed by CDP-4-dehydro-6-deoxyglucose reductase, E1: AOT96_12710.
1D-myo-Inositol 3-phosphate <=> myo-Inositol. 1D-myo-Inositol 3-phosphate + H2O <=> myo-Inositol + Orthophosphate (R01187, EC 3.1.3.25). Catalysed by myo-inositol-1(or 4)-monophosphatase: AOT96_24410, AOT96_27145.
sn-Glycerol 3-phosphate <=> 1-Acyl-sn-glycerol 3-phosphate. sn-Glycerol 3-phosphate + Acyl-CoA <=> 1-Acyl-sn-glycerol 3-phosphate + CoA (R00851, EC 2.3.1.15). Catalysed by glycerol-3-phosphate O-acyltransferase: AOT96_18620.
1-Acyl-sn-glycerol 3-phosphate <=> Phosphatidate. Phosphatidate + CoA <=> 1-Acyl-sn-glycerol 3-phosphate + Acyl-CoA (R02241, EC 2.3.1.51). Catalysed by 1-acyl-sn-glycerol-3-phosphate acyltransferase: AOT96_17495, AOT96_27885.
1,2-Diacyl-sn-glycerol <=> Triacylglycerol. Triacylglycerol + CoA <=> 1,2-Diacyl-sn-glycerol + Acyl-CoA (R02251, EC 2.3.1.20). Catalysed by wax synthase / diacylglycerol O-acyltransferase: AOT96_16320, AOT96_16680, AOT96_18625, AOT96_21240, AOT96_24545, AOT96_31760; diacylglycerol O-acyltransferase / trehalose O-mycolyltransferase / mycolyltransferase Ag85: AOT96_07295, AOT96_11660, AOT96_28215.
2,5-Dioxopentanoate <=> 2-Oxoglutarate. 2,5-Dioxopentanoate + NADP+ + H2O <=> 2-Oxoglutarate + NADPH + H+ (R00264, EC 1.2.1.3). Catalysed by aldehyde dehydrogenase (NAD+): AOT96_08940, AOT96_13315, AOT96_15845, AOT96_27020, AOT96_30700, AOT96_31855, AOT96_32115.
(S)-1-Pyrroline-5-carboxylate <=> L-Proline. L-Proline + NAD+ <=> (S)-1-Pyrroline-5-carboxylate + NADH + H+ (R01248, EC 1.5.1.2). Catalysed by pyrroline-5-carboxylate reductase: AOT96_18645.
delta-Carotene <=> alpha-Carotene (R06962, EC 5.5.1.19). Catalysed by lycopene beta-cyclase: AOT96_25480.
1,6-Anhydro-N-acetyl-beta-muramate <=> N-Acetylmuramic acid 6-phosphate. ATP + 1,6-Anhydro-N-acetyl-beta-muramate + H2O <=> ADP + N-Acetylmuramic acid 6-phosphate (R12755, EC 2.7.1.170). Catalysed by anhydro-N-acetylmuramic acid kinase: AOT96_16460.
dTDP-4-oxo-6-deoxy-D-glucose <=> dTDP-4-amino-4,6-dideoxy-D-galactose. dTDP-4-amino-4,6-dideoxy-D-galactose + 2-Oxoglutarate <=> dTDP-4-oxo-6-deoxy-D-glucose + L-Glutamate (R04438, EC 2.6.1.59). Catalysed by dTDP-4-amino-4,6-dideoxygalactose transaminase: AOT96_22990.
Prephenate <=> 3-(4-Hydroxyphenyl)pyruvate. Prephenate + NAD+ <=> 3-(4-Hydroxyphenyl)pyruvate + CO2 + NADH + H+ (R01728, EC 1.3.1.12). Catalysed by prephenate dehydrogenase: AOT96_12230.
1-Acylglycerol <=> Glycerol. 1-Acylglycerol + H2O <=> Glycerol + Fatty acid (R01351, EC 3.1.1.23). Catalysed by acylglycerol lipase: AOT96_06685.
L-Ornithine <=> D-Ornithine (R00672, EC 5.1.1.12). Catalysed by ornithine racemase: AOT96_00460.
L-Arogenate <=> L-Phenylalanine. L-Arogenate <=> L-Phenylalanine + H2O + CO2 (R00691, EC 4.2.1.51). Catalysed by prephenate dehydratase: AOT96_11520.
Sphingosine 1-phosphate <=> Ethanolamine phosphate. Sphingosine 1-phosphate <=> Ethanolamine phosphate + Hexadecenal (R06516, EC 4.1.2.27). Catalysed by sphinganine-1-phosphate aldolase: AOT96_27315.
Betaine aldehyde <=> Betaine. Betaine aldehyde + NAD+ + H2O <=> Betaine + NADH + 2 H+ (R02565, EC 1.2.1.8). Catalysed by betaine-aldehyde dehydrogenase: AOT96_08240, AOT96_10225.
Betaine aldehyde <=> Betaine. Betaine aldehyde + NADP+ + H2O <=> Betaine + NADPH + 2 H+ (R02566, EC 1.2.1.8). Catalysed by betaine-aldehyde dehydrogenase: AOT96_08240, AOT96_10225.
Nitrite <=> Ammonia. Ammonia + 3 NAD+ + 2 H2O <=> Nitrite + 3 NADH + 3 H+ (R00787, EC 1.7.1.15). Catalysed by nitrite reductase (NADH) large subunit: AOT96_21395; nitrite reductase (NADH) small subunit: AOT96_21400.
UDP-alpha-D-galactose <=> UDP-alpha-D-galactofuranose (R00505, EC 5.4.99.9). Catalysed by UDP-galactopyranose mutase: AOT96_11635.

This pathway is Metabolic pathways - Rhodococcus sp. 008.
KEGG pathway rhod01100
